AGORA2 Enterococcus faecalis 7330257 1: Fatty acid oxidation
Organism: Enterococcus faecalis 7330257 1
3 reactions and 5 genes.

1. Acetyl Coenzyme A Carboxylase, EC 6.4.1.2
   Acetyl-CoA + ATP + Bicarbonate => ADP + proton + Malonyl-CoA + hydrogenphosphate  (cytosol)
   Genes: Q9W_RS16680
   Rhea 11311; KEGG R00742; MetaNetX MNXR95219

2. Malonyl Coenzyme A-Acp Transacylase, EC 2.3.1.85
   acyl carrier protein + Malonyl-CoA <=> Coenzyme A + Malonyl-[acyl-carrier protein]  (cytosol)
   Genes: Q9W_RS10670
   MetaNetX MNXR35619

3. Acetyl Coenzyme A Acp Transacylase, EC 2.3.1.38
   acyl carrier protein + Acetyl-CoA <=> Acetyl-ACP + Coenzyme A  (cytosol)
   Genes: (Q9W_RS10660 or Q9W_RS14285) and Q9W_RS10685
   MetaNetX MNXR35617